A KEGG organism pathway
Organism: Acinetobacter baumannii TYTH-1 (Prokaryotes > Bacteria > other Gammaproteobacteria > Acinetobacter)
Derived from the reference map by orthology, which does not show that the pathway is active here.

Genes
* M3Q_54: ssDNA exonuclease [K07462; EC 3.1.-.-]
* M3Q_20: ssDNA-binding protein controls activity of RecBCD nuclease [K03111]
* M3Q_236: recombination protein F [K03629]
* M3Q_3027: DNA repair protein RecO [K03584]
* M3Q_2070: recombination protein RecR [K06187]
* M3Q_2431: recA [K03553]
* M3Q_860: DNA polymerase I [K02335; EC 2.7.7.7]
* M3Q_3062: Holliday junction DNA helicase subunit RuvA [K03550]
* M3Q_3063: Holliday junction DNA helicase subunit RuvB [K03551; EC 5.6.2.4]
* M3Q_1909: Holliday junction resolvase [K01159; EC 3.1.21.10]
* M3Q_3524: ATP-dependent DNA helicase RecG [K03655; EC 5.6.2.4]
* M3Q_613: recB [K03582; EC 3.1.11.5]
* M3Q_612: recC [K03583; EC 3.1.11.5]
* M3Q_614: exodeoxyribonuclease V subunit alpha [K03581; EC 3.1.11.5]
* M3Q_1852: DNA-directed DNA polymerase III PolC [K02337; EC 2.7.7.7]
* M3Q_220: DNA polymerase III [K02338; EC 2.7.7.7]
* M3Q_2499: DNA polymerase III, subunit gamma/tau [K02343; EC 2.7.7.7]
* M3Q_791: DNA polymerase III subunit delta [K02340; EC 2.7.7.7]
* M3Q_1957: ATPase [K02341; EC 2.7.7.7]
* M3Q_1476: DNA polymerase III subunit epsilon [K14159; EC 3.1.26.4, 2.7.7.7]
* M3Q_494: DNA polymerase III subunit chi [K02339; EC 2.7.7.7]
* M3Q_624: priA [K04066; EC 5.6.2.4]

This pathway is Homologous recombination - Acinetobacter baumannii TYTH-1.
KEGG pathway abh03440
Class: Genetic Information Processing > Replication and repair
